Reactions with no subsystem in Clostridium tetani (strain Massachusetts / E88) (part 4 of 5)
Subsystem of Path2Models BMID000000140941, a genome-scale metabolic model of Clostridium tetani (strain Massachusetts / E88). It holds 603 reactions and 396 genes.

- ATP + messenger RNA ⇌ diphosphate(3-) + messenger RNA in the intracellular. MNXR62071_i (EC 2.7.7.19), encoded by MetaCyc_GJAM_608_MONOMER or MetaCyc_GJAM_1103_MONOMER.
- a biotinylated [BCCP monomer] + diphosphate(3-) + AMP ⇌ a [biotin-carboxyl-carrier protein monomer] + ATP + biotin in the intracellular. MNXR20176_i (EC 6.3.4.15), no gene assigned.
- 2 H(+) + a citrate lyase apo-[acyl-carrier protein] + 2'-(5''-triphosphoribosyl)-3'-dephospho-CoA ⇌ diphosphate(3-) + a citrate lyase holo-[acyl-carrier protein] in the intracellular. MNXR61616_i (EC 2.7.7.61), encoded by MetaCyc_GJAM_2363_MONOMER.
- 2 H(+) + 2-Methyl-4-amino-5-hydroxymethylpyrimidine diphosphate + 2-(2-carboxy-4-methylthiazol-5-yl)ethyl phosphate ⇌ diphosphate(3-) + CO(2) + thiamine(1+) monophosphate(2-) in the intracellular. MNXR62640_i (EC 2.5.1.3), encoded by MetaCyc_GJAM_1612_MONOMER.
- 2 H(+) + L-2-amino-3-oxobutanoate ⇌ ammonioacetone + CO(2) in the intracellular. R03758 (EC 1.1.1.103), no gene assigned.
- H(+) + pyruvate ⇌ CO(2) + acetaldehyde in the intracellular. pyruvate carboxy-lyase (acetaldehyde-forming) (EC 4.1.1.1, 4.1.1.7, 4.1.1.72, 4.1.1.74, 4.1.1.82), encoded by MetaCyc_GJAM_663_MONOMER.
- 4-fluoro-L-threonine zwitterion + acetaldehyde ⇌ L-threonine zwitterion + fluoroacetaldehyde in the intracellular. fluoroacetaldehyde:L-threonine aldehydetransferase (EC 2.2.1.8), no gene assigned.
- fluoroacetaldehyde + glycerone phosphate ⇌ 5-fluoro-5-deoxy-d-ribulose-1-phosphate in the intracellular. MNXR21689_i, no gene assigned.
- 5-fluoro-5-deoxy-D-ribose-1-phosphate ⇌ 5-fluoro-5-deoxy-d-ribulose-1-phosphate in the intracellular. MNXR21688_i (EC 5.3.1.-), encoded by MetaCyc_GJAM_865_MONOMER.
- precorrin-6B + S-adenosyl-L-methionine ⇌ precorrin-7: C44H52N4O14 + S-adenosyl-L-homocysteine + CO(2) + 3 H(+) in the intracellular. RXN-13824, encoded by MetaCyc_GJAM_663_MONOMER.
- precorrin-7: C44H52N4O14 + S-adenosyl-L-methionine ⇌ precorrin-8X(7-) + S-adenosyl-L-homocysteine + 2 H(+) in the intracellular. RXN-13826, encoded by MetaCyc_GJAM_663_MONOMER.
- 2 H(+) + S-adenosyl-L-methionine + cobalt-precorrin-7 ⇌ CO(2) + S-adenosyl-L-homocysteine + cobalt-precorrin-8x in the intracellular. MNXR9219_i (EC 2.1.1.196), encoded by MetaCyc_GJAM_663_MONOMER.
- cobalt-precorrin-8x ⇌ cobyrinate in the intracellular. MNXR37818_i, encoded by MetaCyc_GJAM_661_MONOMER.
- 2 H2O + 2 ATP + 2 L-glutamine zwitterion + cobyrinate ⇌ 3 H(+) + 2 ADP + 2 L-glutamate + 2 phosphate + cob(II)yrinic acid a,c diamide(4-) in the intracellular. MNXR63614_i (EC 6.3.5.11), encoded by MetaCyc_GJAM_660_MONOMER.
- 3 H(+) + flavin mononucleotide + 2 cob(I)yrinate a,c-diamide ⇌ FMNH2 + 2 cob(II)yrinic acid a,c diamide(4-) in the intracellular. MNXR62101_i (EC 1.16.8.1), no gene assigned.
- H(+) + NADH(2-) + FMNH2 + dioxygen ⇌ 5,6-dimethylbenzimidazole + D-erythrose 4-phosphate(2-) + unknown + NAD(+) in the intracellular. MNXR23444_i (EC 1.14.99.40), no gene assigned.
- H2O + octanal + NAD(+) ⇌ 2 H(+) + NADH(2-) + octanoate in the intracellular. MNXR20704_i (EC 1.2.1.3), encoded by MetaCyc_GJAM_2330_MONOMER.
- phytenal: C20H38O + NAD(+) + H2O ⇌ phytenate: C20H37O2 + NADH(2-) + 2 H(+) in the intracellular. RXN66-479, encoded by MetaCyc_GJAM_2330_MONOMER.
- 2 H(+) + NADH(2-) + (2-trans-6-trans)-farnesoate ⇌ (2E,6E)-farnesal + H2O + NAD(+) in the intracellular. MNXR62414_i (EC 1.2.1.3), no gene assigned.
- H2O + NAD(+) + 3-dimethylsulfoniopropionaldehyde ⇌ 2 H(+) + NADH(2-) + S,S-dimethyl-beta-propiothetin in the intracellular. MNXR24001_i (EC 1.2.1.3), encoded by MetaCyc_GJAM_2330_MONOMER.
- H2O + GDP-4-dehydro-6-deoxy-alpha-D-mannose(2-) + L-glutamate ⇌ 2 H(+) + GDP-D-perosamine + 2-oxoglutarate in the intracellular. MNXR37834_i, encoded by MetaCyc_GJAM_1572_MONOMER.
- H(+) + S-adenosyl-L-homocysteine + cobalt-precorrin-3 ⇌ S-adenosyl-L-methionine + cobalt-precorrin-2 in the intracellular. MNXR37815_i (EC 2.1.1.151), encoded by MetaCyc_GJAM_664_MONOMER.
- 2 diphosphate(3-) + c-di-GMP(2-) ⇌ 2 GTP in the intracellular. GTP:GTP guanylyltransferase (EC 2.7.7.65), encoded by MetaCyc_GJAM_635_MONOMER.
- H2O + thiamine(1+) monophosphate(2-) ⇌ thiamine(1+) + phosphate in the intracellular. MNXR5047_i (EC 3.1.3.2), no gene assigned.
- H(+) + AMP + Thiamine diphosphate ⇌ ATP + thiamine(1+) in the intracellular. MNXR57101_i (EC 2.7.6.2), encoded by MetaCyc_GJAM_1126_MONOMER.
- pyruvate + 3'-phospho-L-histidine ⇌ a [protein]-L-histidine + phosphoenolpyruvate in the intracellular. MNXR61613_i (EC 2.7.3.9), encoded by MetaCyc_GJAM_1630_MONOMER.
- 3'-phospho-L-histidine + alpha-lactose ⇌ lactose 6-phosphate + a [protein]-L-histidine in the intracellular. MNXR62005_i (EC 2.7.1.69), encoded by MetaCyc_GJAM_237_MONOMER or MetaCyc_GJAM_1690_MONOMER.
- H2O + a [protein]-L-histidine + D-fructofuranose 1-phosphate(2-) ⇌ keto-D-fructose + 3'-phospho-L-histidine in the intracellular. MNXR61950_i (EC 2.7.1.69), encoded by MetaCyc_GJAM_237_MONOMER or MetaCyc_GJAM_1690_MONOMER.
- sucrose + 3'-phospho-L-histidine ⇌ a [protein]-L-histidine + sugar phosphate in the intracellular. MNXR61610_i (EC 2.7.1.69), encoded by MetaCyc_GJAM_237_MONOMER or MetaCyc_GJAM_1690_MONOMER.
- H(+) + ADP + 3-(3-sn-phosphatidyl)-sn-glycerol 1-phosphate ⇌ ATP + sn-glycerol 3-phosphate(2-) in the intracellular. MNXR63889_i, encoded by MetaCyc_GJAM_307_MONOMER.
- sn-glycerol 1-phosphate(2-) + a diacylglycerol prolipoprotein ⇌ a prolipoprotein + sn-glycerol 3-phosphate(2-) in the intracellular. MNXR63856_i, encoded by MetaCyc_GJAM_212_MONOMER.
- a prolipoprotein + H2O ⇌ a cleaved lipoprotein signal peptide + lipoprotein in the intracellular. MNXR61799_i (EC 3.4.23.36), encoded by MetaCyc_GJAM_1488_MONOMER.
- hexadecanedioyl-CoA: C37H60N7O19P3S + sn-glycerol 3-phosphate(2-) ⇌ CoA + 1-C16:0-DCA-2-LPA: C19H35O9P in the intracellular. RXN-13805, encoded by MetaCyc_GJAM_1139_MONOMER.
- H2O + uroporphyrinogen III(8-) ⇌ hydroxymethylbilane in the intracellular. MNXR32575_i (EC 4.2.1.75), encoded by MetaCyc_GJAM_657_MONOMER.
- 4 H(+) + H2O + 4 porphobilinogen(1-) ⇌ 4 H(+) + 4 NH4(+) + hydroxymethylbilane in the intracellular. MNXR37222_i (EC 2.5.1.61), encoded by MetaCyc_GJAM_656_MONOMER.
- alpha-aminobutyric acid + H2O ⇌ 2-oxobutanoate + NH4(+) + 2 H(+) in the intracellular. RXN-14033, encoded by MetaCyc_GJAM_961_MONOMER or MetaCyc_GJAM_2337_MONOMER.
- a ThiI sulfur-carrier protein + AMP + a thiocarboxy-adenylated-[ThiS-Protein] ⇌ a [ThiI sulfur-carrier protein]-S-sulfanylcysteine + a carboxy-adenylated-[ThiS sulfur-carrier protein] in the intracellular. MNXR24016_i, no gene assigned.
- L-cysteine zwitterion + a [ThiI sulfur-carrier protein]-L-cysteine ⇌ a [ThiI sulfur-carrier protein]-S-sulfanylcysteine + L-alanine zwitterion in the intracellular. MNXR49832_i (EC 2.8.1.7), encoded by MetaCyc_GJAM_961_MONOMER.
- (5-hydroxyindol-3-yl)acetaldehyde + L-cysteine zwitterion ⇌ 5-hydroxyindole thiazolidine carboxylate + H2O in the intracellular. MNXR21031_i, no gene assigned.
- CoA + O-succinyl-L-homoserinate(1-) ⇌ L-homoserine zwitterion + succinyl-CoA in the intracellular. MNXR61980_i (EC 2.3.1.46), encoded by MetaCyc_GJAM_1055_MONOMER.
- hydrogen peroxide + a 2-oxocarboxylate ⇌ a (2S)-2-hydroxycarboxylate + dioxygen in the intracellular. (S)-2-Hydroxy-acid:oxygen 2-oxidoreductase (EC 1.1.3.15), encoded by MetaCyc_GJAM_892_MONOMER.
- H2O + a dietary all-trans-retinyl ester ⇌ oleate + all-trans-retinol in the intracellular. MNXR62631_i (EC 3.1.1.3), encoded by MetaCyc_GJAM_867_MONOMER or MetaCyc_GJAM_1391_MONOMER.
- a primary alcohol + phosphate ⇌ phosphate monoester (0) + H2O in the intracellular. phosphate-monoester phosphohydrolase (EC 3.1.3.1, 3.1.3.2), encoded by MetaCyc_GJAM_942_MONOMER or MetaCyc_GJAM_1782_MONOMER or MetaCyc_GJAM_2229_MONOMER or MetaCyc_GJAM_592_MONOMER.
- a DNA containing 6-O-methylguanine + peptidyl-cysteine ⇌ DNA (without 6-O-methylguanine) + a protein-S-methyl-L-cysteine in the intracellular. MNXR61487_i (EC 2.1.1.63), encoded by MetaCyc_GJAM_1301_MONOMER.
- AMP + a [glycine-cleavage complex H protein] N6-lipoyl-L-lysine ⇌ an apo glycine-cleavage complex H protein + lipoyl-AMP(1-) in the intracellular. MNXR62758_i (EC 2.7.7.63), encoded by MetaCyc_GJAM_1877_MONOMER.
- AMP + a [lipoyl-carrier protein] N6-lipoyl-L-lysine ⇌ lipoyl-AMP(1-) + lipoylprotein in the intracellular. MNXR63595_i (EC 2.7.7.63), encoded by MetaCyc_GJAM_1877_MONOMER.
- H2O + a [lipoyl-carrier protein] N6-lipoyl-L-lysine ⇌ lipoate + lipoylprotein in the intracellular. MNXR62751_i (EC 3.5.1.-), no gene assigned.
- a [lipoyl-carrier protein] N6-lipoyl-L-lysine + glycine cleavage system lipoyl carrier ⇌ a [glycine-cleavage complex H protein] N6-lipoyl-L-lysine + lipoylprotein in the intracellular. MNXR62752_i (EC 2.3.1.200), no gene assigned.
- 5'-chloro-5'-deoxyadenosine + phosphate ⇌ 5-chloro-5-deoxyribose 1-phosphate + adenine in the intracellular. MNXR21667_i (EC 2.4.2.1), encoded by MetaCyc_GJAM_1277_MONOMER or MetaCyc_GJAM_1412_MONOMER or MetaCyc_GJAM_2085_MONOMER.
- 5'-deoxy-5'-fluoroadenosine + phosphate ⇌ 5-fluoro-5-deoxy-D-ribose-1-phosphate + adenine in the intracellular. MNXR21687_i (EC 2.4.2.1), encoded by MetaCyc_GJAM_1277_MONOMER or MetaCyc_GJAM_1412_MONOMER or MetaCyc_GJAM_2085_MONOMER.
- adenine + 2'-(5''-triphosphoribosyl)-3'-dephospho-CoA ⇌ ATP + 3'-dephospho-CoA(2-) in the intracellular. ATP:3'-dephospho-CoA 5-triphosphoribosyltransferase (EC 2.7.8.25), encoded by MetaCyc_GJAM_2362_MONOMER.
- H2O + hypoxanthine ⇌ 6,8-dihydroxypurine in the intracellular. MNXR23436_i, no gene assigned.
- H2O + 8-hydroxypurine ⇌ 6,8-dihydroxypurine in the intracellular. MNXR23439_i, no gene assigned.
- H2O + 6,8-dihydroxypurine ⇌ 4 H(+) + urate in the intracellular. MNXR63612_i, no gene assigned.
- 2 a biotinylated [BCCP monomer] ⇌ a biotinylated [BCCP dimer] in the intracellular. MNXR22800_i, no gene assigned.
- nitrite + ferricytochrome ⇌ nitrate + ferrocytochrome in the intracellular. MNXR62049_i (EC 1.9.6.1), no gene assigned.
- H2O + cis-aconitate(3-) ⇌ D-threo-isocitrate(3-) in the intracellular. MNXR444_i (EC 4.2.1.3), no gene assigned.
- 2-iminoacetate + C15815 + L-tyrosine zwitterion ⇌ 4-methyl-5-(2-phosphonatooxyethyl)thiazole(2-) in the intracellular. R07465, encoded by CTC_RS09060 [CTC01749].
- 4-methyl-5-(2-phosphonatooxyethyl)thiazole(2-) ⇌ C15815 + 1-deoxy-D-xylulose 5-phosphate(2-) + L-tyrosine zwitterion in the intracellular. R07464, encoded by CTC_RS09060 [CTC01749] or hydG [CTC01326] or thiH [CTC01748].
- C15814 ⇌ C15815 in the intracellular. R07462 (EC 2.7.7.73), encoded by thiF [CTC01750].
- H(+) + HSO(3)(-) ⇌ HSO(3)(-) in the intracellular. MNXR23192_i, no gene assigned.
- an AP(apurinic or apyrimidinic) site created by glycosylic bond cleavage ⇌ AP site removed from DNA in the intracellular. MNXR19648_i (EC 3.1.21.2), encoded by MetaCyc_GJAM_1607_MONOMER.
- H(+) + N-acetylmuramoyl-L-alanyl-D-glutamyl-L-lysyl-D-alanine-diphosphoundecaprenyl-N-acetylglucosamine + UDP ⇌ N-acetylmuramoyl-L-alanyl-γ-D-glutamyl-L-lysyl- D-alanyl-diphosphoundecaprenol + UDP-N-acetyl-alpha-D-glucosamine(2-) in the intracellular. MNXR62354_i (EC 2.4.1.227), encoded by MetaCyc_GJAM_1605_MONOMER.
- ditrans,octacis-undecaprenyl phosphate + UDP-N-acetylmuramoyl-L-alanyl-γ-D-glutamyl-L-lysyl-D-alanine ⇌ N-acetylmuramoyl-L-alanyl-γ-D-glutamyl-L-lysyl- D-alanyl-diphosphoundecaprenol + UMP(2-) in the intracellular. MNXR37391_i (EC 2.7.8.13), encoded by MetaCyc_GJAM_1503_MONOMER.
- UDP-N-acetylmuramoyl-L-alanyl-gamma-D-glutamyl-L-lysyl-D-alanyl-D-alanine(3-) + ditrans,octacis-undecaprenyl phosphate ⇌ undecaprenyldiphosphonato-N-acetylmuramoyl-L-alanyl-D-gamma-glutamyl-L-lysyl-D-alanyl-D-alanine + UMP(2-) in the intracellular. MNXR36198_i (EC 2.7.8.13), encoded by MetaCyc_GJAM_1503_MONOMER.
- UDP-D-glucose(2-) + ditrans,octacis-undecaprenyl phosphate ⇌ α-D-glucopyranosyl-diphosphoundecaprenol + UMP(2-) in the intracellular. MNXR37458_i (EC 2.7.8.31), encoded by MetaCyc_GJAM_2067_MONOMER.
- UDP-N-acetyl-alpha-D-glucosamine(2-) + ditrans,octacis-undecaprenyl phosphate ⇌ N-acetyl-D-glucosaminyldiphospho-ditrans,octacis-undecaprenol + UMP(2-) in the intracellular. UDP-N-acetyl-D-glucosamine:undecaprenyl-phosphate N-acetyl-D-glucosamine phosphotransferase (EC 2.7.8.33), encoded by MetaCyc_GJAM_267_MONOMER.
- UDP-N-acetylmuramoyl-L-alanyl-D-glutamyl-6-carboxy-L-lysyl-D-alanyl-D-alanine + trans,octacis-decaprenyl phosphate ⇌ N-acetylmuramoyl-pentapeptide-diphospho-decaprenol + UMP(2-) in the intracellular. MNXR62269_i (EC 2.7.8.-), encoded by MetaCyc_GJAM_1503_MONOMER.
- H(+) + N-acetylglucosamine--N-acetylmuramyl-(pentapeptide) pyrophosphoryl-decaprenol + UDP ⇌ N-acetylmuramoyl-pentapeptide-diphospho-decaprenol + UDP-N-acetyl-alpha-D-glucosamine(2-) in the intracellular. MNXR62270_i (EC 2.4.1.227), encoded by MetaCyc_GJAM_1605_MONOMER.
- H(+) + UDP + N-acetyl-β-D-glucosaminyl-1,6-β-D-galactosyl-1,4-N-acetyl-D-glucosaminyl-[glycoprotein] ⇌ UDP-N-acetyl-alpha-D-glucosamine(2-) + β-D-galactosyl-1,4-N-acetyl-β-D-glucosaminyl-[glycoprotein] in the intracellular. MNXR61538_i (EC 2.4.1.150), encoded by MetaCyc_GJAM_764_MONOMER or MetaCyc_GJAM_1026_MONOMER or MetaCyc_GJAM_1215_MONOMER.
- H(+) + UDP + N-acetyl-beta-D-mannosaminyl-(1->4)-N-acetyl-D-glucosaminyl undecaprenyl diphosphate ⇌ N-acetyl-D-glucosaminyldiphospho-ditrans,octacis-undecaprenol + UDP-N-acetyl-alpha-D-mannosamine in the intracellular. UDP-N-acetyl-D-mannosamine:N-acetyl-beta-D-glucosaminyldiphosphoundecaprenol beta-1,4-N-acetylmannosaminyltransferase (EC 2.4.1.187), encoded by MetaCyc_GJAM_2066_MONOMER.
- H(+) + serine zwitterion + phosphate ⇌ H(+) + O-phosphonatooxyserine(2-) + H2O in the intracellular. MNXR56429_i (EC 3.1.3.3), encoded by MetaCyc_GJAM_886_MONOMER or MetaCyc_GJAM_1601_MONOMER.
- H(+) + alpha-D-galactose 1-phosphate(2-) + ADP ⇌ ATP + alpha-D-galactose in the intracellular. MNXR20373_i (EC 2.7.1.6), encoded by MetaCyc_GJAM_790_MONOMER.
- a peptidoglycan polymer ⇌ a peptidoglycan polymer with GlcNAc end + a peptidoglycan polymer with 1,6-anhydromuropeptide end in the intracellular. MNXR24217_i (EC 3.2.1.-), encoded by MetaCyc_GJAM_1930_MONOMER or MetaCyc_GJAM_2216_MONOMER.
- AMP + RNase II substrate with no poly-A tail ⇌ RNase II poly-A substrate mRNA in the intracellular. MNXR24324_i (EC 3.1.13.1), encoded by MetaCyc_GJAM_1892_MONOMER or MetaCyc_GJAM_341_MONOMER.
- beta-D-ribopyranose ⇌ beta-D-ribose in the intracellular. D-ribose pyranase (EC 5.-.-.-, 5.4.99.-, 5.5.1.n1), encoded by MetaCyc_GJAM_2160_MONOMER.
- an insertion sequence element IS30 ⇌ an insertion sequence IS30 with integrated transposon in the intracellular. MNXR24206_i (EC 2.7.7.-), encoded by MetaCyc_GJAM_2470_MONOMER or MetaCyc_GJAM_2471_MONOMER or MetaCyc_GJAM_2472_MONOMER or MetaCyc_GJAM_2493_MONOMER or MetaCyc_GJAM_93_MONOMER or MetaCyc_GJAM_130_MONOMER or MetaCyc_GJAM_131_MONOMER or MetaCyc_GJAM_186_MONOMER or MetaCyc_GJAM_187_MONOMER or MetaCyc_GJAM_320_MONOMER or MetaCyc_GJAM_345_MONOMER or MetaCyc_GJAM_403_MONOMER or MetaCyc_GJAM_404_MONOMER or MetaCyc_GJAM_459_MONOMER or MetaCyc_GJAM_460_MONOMER or MetaCyc_GJAM_559_MONOMER or MetaCyc_GJAM_560_MONOMER or MetaCyc_GJAM_561_MONOMER or MetaCyc_GJAM_713_MONOMER or MetaCyc_GJAM_714_MONOMER or MetaCyc_GJAM_754_MONOMER or MetaCyc_GJAM_755_MONOMER or MetaCyc_GJAM_837_MONOMER or MetaCyc_GJAM_1044_MONOMER or MetaCyc_GJAM_1295_MONOMER or MetaCyc_GJAM_1663_MONOMER or MetaCyc_GJAM_1724_MONOMER or MetaCyc_GJAM_1763_MONOMER or MetaCyc_GJAM_1774_MONOMER or MetaCyc_GJAM_1825_MONOMER or MetaCyc_GJAM_1826_MONOMER or MetaCyc_GJAM_2145_MONOMER.
- a DNA containing a apyrimidinic site ⇌ a damaged DNA pyrimidine in the intracellular. MNXR24138_i (EC 4.2.99.18), encoded by MetaCyc_GJAM_312_MONOMER.
- a 3'-terminal unsaturated sugar + a 5'-phosphopolynucleotide ⇌ a DNA containing abasic site in the intracellular. MNXR20028_i (EC 4.2.99.18), encoded by MetaCyc_GJAM_312_MONOMER.
- ADP + single-stranded DNA + phosphate ⇌ a supercoiled duplex DNA + ATP in the intracellular. MNXR63871_i, encoded by MetaCyc_GJAM_66_MONOMER or MetaCyc_GJAM_1129_MONOMER or MetaCyc_GJAM_1919_MONOMER.
- H(+) + guanosine 3',5'-bis(diphosphate) + AMP ⇌ ATP + GDP(2-) in the intracellular. MNXR55552_i (EC 2.7.6.5), encoded by MetaCyc_GJAM_2019_MONOMER or MetaCyc_GJAM_295_MONOMER.
- H2O + dGDP + an oxidized NrdH glutaredoxin-like protein ⇌ GDP(2-) + a reduced NrdH glutaredoxin-like protein in the intracellular. MNXR63988_i (EC 1.17.4.-), no gene assigned.
- H2O + dADP + an oxidized NrdH glutaredoxin-like protein ⇌ ADP + a reduced NrdH glutaredoxin-like protein in the intracellular. MNXR63987_i (EC 1.17.4.-), no gene assigned.
- CDP + an oxidized NrdH glutaredoxin-like protein ⇌ H2O + dCDP + a reduced NrdH glutaredoxin-like protein in the intracellular. MNXR62119_i (EC 1.17.4.-), no gene assigned.
- UDP + a reduced NrdH glutaredoxin-like protein ⇌ H2O + dUDP + an oxidized NrdH glutaredoxin-like protein in the intracellular. MNXR63986_i (EC 1.17.4.-), no gene assigned.
- GDP(2-) + a 1,4-β-D-glucan ⇌ cellulose + GDP-D-glucose in the intracellular. MNXR61898_i (EC 2.4.1.29), encoded by MetaCyc_GJAM_765_MONOMER.
- cellulose + UDP ⇌ cellulose + UDP-D-glucose(2-) in the intracellular. MNXR61899_i (EC 2.4.1.12), encoded by MetaCyc_GJAM_765_MONOMER.
- H(+) + a 3-D-glucosyl-1,2-diacylglycerol + UDP ⇌ UDP-D-glucose(2-) + 1,2-diacyl-sn-glycerol in the intracellular. MNXR61542_i (EC 2.4.1.157), encoded by MetaCyc_GJAM_247_MONOMER.
- a prenyl-P-P-GlcNAc-ManNAc-P-Gro-(P-Gro)m-(Glc)n + UDP ⇌ a prenyl-P-P-GlcNAc-ManNAc-P-Gro-(P-Gro)n + UDP-D-glucose(2-) in the intracellular. MNXR64194_i (EC 2.4.1.52), no gene assigned.
- a prenyl-P-P-GlcNAc-ManNAc-P-Gro-(P-Gro)n + CDP-glycerol(2-) ⇌ a prenyl-P-P-GlcNAc-ManNAc-P-Gro-(P-Gro)n + CMP in the intracellular. MNXR24798_i (EC 2.7.8.12), no gene assigned.
- adenosylcobinamide + GTP ⇌ adenosylcobinamide phosphate(1-) + GDP(2-) + H(+) in the intracellular. RXN-14063, no gene assigned.
- H(+) + a purine diphosphate + adenosylcobinamide phosphate(1-) ⇌ a purine triphosphate + adenosylcobinamide in the intracellular. MNXR61609_i (EC 2.7.1.156), encoded by MetaCyc_GJAM_647_MONOMER.
- double-stranded DNA ⇌ a 5'-phosphooligonucleotide in the intracellular. MNXR63859_i (EC 3.1.11.5), encoded by MetaCyc_GJAM_282_MONOMER.
- 4 H2O + 2 a peptidoglycan dimer (mycobacteria) ⇌ H(+) + a peptidoglycan with D,D cross-links (mycobacteria) + 4 D-alanine zwitterion + ω, mono-trans,octa-cis-decaprenyl diphosphate in the intracellular. MNXR21182_i, encoded by MetaCyc_GJAM_2056_MONOMER.
- H(+) + ω, mono-trans,octa-cis-decaprenyl diphosphate + a peptidoglycan dimer (mycobacteria) ⇌ 2 N-acetylglucosamine--N-acetylmuramyl-(pentapeptide) pyrophosphoryl-decaprenol in the intracellular. MNXR21372_i (EC 2.4.1.-), encoded by MetaCyc_GJAM_2056_MONOMER.
- 4 H2O + 2 a peptidoglycan dimer (mycobacteria) ⇌ H(+) + a peptidoglycan with L,D cross-links (mycobacteria) + 4 D-alanine zwitterion + ω, mono-trans,octa-cis-decaprenyl diphosphate in the intracellular. MNXR21181_i, no gene assigned.
- H(+) + a peptidoglycan tetramer with L,D cross-links (L-lys-D-Asn-L-Lys) + 4 D-alanine zwitterion + Undecaprenyl diphosphate ⇌ 2 a peptidoglycan dimer (tetrapeptide) + 3 H2O in the intracellular. MNXR62356_i (EC 3.4.16.-), no gene assigned.
- D-alanine zwitterion + UDP-N-acetylmuramoyl-L-alanyl-γ-D-glutamyl-L-lysyl-D-alanine ⇌ UDP-N-acetylmuramoyl-L-alanyl-gamma-D-glutamyl-L-lysyl-D-alanyl-D-alanine(3-) + H2O in the intracellular. MNXR35070_i (EC 3.4.17.14), no gene assigned.
- H(+) + UDP-N-acetylmuramoyl-L-alanyl-gamma-D-glutamyl-L-lysyl-D-alanyl-D-alanine(3-) + ADP + phosphate ⇌ ATP + D-alanyl-D-alanine + UDP-N-acetylmuramoyl-L-alanyl-D-gamma-glutamyl-L-lysine(3-) in the intracellular. MNXR26369_i (EC 6.3.2.10), encoded by MetaCyc_GJAM_1504_MONOMER.
- H(+) + a peptidoglycan with D,D cross-link (S. aureus) + 4 D-alanine zwitterion + Undecaprenyl diphosphate ⇌ 2 a peptidoglycan dimer (S. aureus) + 3 H2O in the intracellular. MNXR62278_i (EC 3.4.16.4), encoded by MetaCyc_GJAM_896_MONOMER or MetaCyc_GJAM_1406_MONOMER or MetaCyc_GJAM_1411_MONOMER or MetaCyc_GJAM_1882_MONOMER.
- D-alanine zwitterion + a N-acetylglucosamine--N-acetylmuramyl-(tetrapeptide) pyrophosphoryl-undecaprenol ⇌ a lipid II + H2O in the intracellular. MNXR19851_i (EC 3.4.16.4), encoded by MetaCyc_GJAM_896_MONOMER or MetaCyc_GJAM_1406_MONOMER or MetaCyc_GJAM_1411_MONOMER or MetaCyc_GJAM_1882_MONOMER.
- H(+) + a peptidoglycan with D,D cross-link (E. faecium) + 4 D-alanine zwitterion + Undecaprenyl diphosphate ⇌ 2 a peptidoglycan dimer (E. faeciums) + 3 H2O in the intracellular. MNXR62358_i (EC 3.4.16.4), encoded by MetaCyc_GJAM_896_MONOMER or MetaCyc_GJAM_1406_MONOMER or MetaCyc_GJAM_1411_MONOMER or MetaCyc_GJAM_1882_MONOMER.
- a peptidoglycan dimer (meso-diaminopimelate containing) + 2 H2O ⇌ a peptidoglycan with D,D cross-links (meso-diaminopimelate containing) + 2 D-alanine zwitterion + Undecaprenyl diphosphate in the intracellular. MNXR62348_i (EC 3.4.16.4), encoded by MetaCyc_GJAM_896_MONOMER or MetaCyc_GJAM_1406_MONOMER or MetaCyc_GJAM_1411_MONOMER or MetaCyc_GJAM_1882_MONOMER.
- undecaprenyldiphosphonato-N-acetyl-(N-acetylglucosaminyl)muramoyl-L-alanyl-gamma-D-glutamyl-L-lysyl-D-alanyl-D-alanine + peptidoglycan ⇌ peptidoglycan + Undecaprenyl diphosphate in the intracellular. MNXR61525_i (EC 2.4.1.129), encoded by MetaCyc_GJAM_2056_MONOMER.
- a prenyl-P-P-GlcNAc-ManNAc-P-Gro-(P-Gro)m-(Glc)n + peptidoglycan ⇌ a peptidoglycan-P-GlcNAc-ManNAc-P-Gro-(P-Gro)m(Glc)n + ditrans,octacis-undecaprenyl phosphate in the intracellular. MNXR64195_i (EC 2.7.8.-), no gene assigned.
- H(+) + a peptidoglycan dimer (meso-diaminopimelate containing) + Undecaprenyl diphosphate ⇌ 2 N-acetylmuramoyl-L-alanyl-D-glutamyl-meso-2,6-diaminopimelyl-D-alanyl-D-alanine-diphosphoundecaprenyl-N-acetylglucosamine in the intracellular. MNXR63920_i (EC 2.4.1.129), encoded by MetaCyc_GJAM_1506_MONOMER.
- H2O + a protein-L-tyrosine phosphate ⇌ a [protein]-L-tyrosine + phosphate in the intracellular. MNXR20666_i (EC 3.1.3.48), encoded by MetaCyc_GJAM_263_MONOMER.
- single-stranded DNA ⇌ a short RNA Segment in the intracellular. MNXR63873_i (EC 2.7.7.-), encoded by MetaCyc_GJAM_208_MONOMER or MetaCyc_GJAM_1845_MONOMER.
- H2O + Asn-tRNA(Asn) ⇌ 2 H(+) + L-asparagine zwitterion + tRNA(Asn) in the intracellular. MNXR62606_i (EC 3.1.1.29), encoded by MetaCyc_GJAM_146_MONOMER.
- H2O + N-substituted aminoacyl-tRNA ⇌ an N-substituted amino acid + polynucleotide in the intracellular. MNXR61873_i (EC 3.1.1.29), encoded by MetaCyc_GJAM_146_MONOMER.
- peptidylproline (ω = 180) ⇌ peptidylproline (ω = 0) in the intracellular. MNXR49336_i (EC 5.2.1.8), encoded by MetaCyc_GJAM_177_MONOMER or MetaCyc_GJAM_148_MONOMER or MetaCyc_GJAM_609_MONOMER or MetaCyc_GJAM_2184_MONOMER.
- H(+) + 6-O-(1-glycerylphosphonato)-N-acetyl-beta-D-mannosaminyl-(1->4)-N-acetyl-beta-D-glucosaminyl undecaprenyl diphosphate + CMP ⇌ N-acetyl-beta-D-mannosaminyl-(1->4)-N-acetyl-D-glucosaminyl undecaprenyl diphosphate + CDP-glycerol(2-) in the intracellular. MNXR64193_i (EC 2.7.8.-), no gene assigned.
- (S)-4,5-dihydroxypentane-2,3-dione ⇌ (2S,4S)-2-methyl-2,4-dihydroxydihydrofuran-3-one in the intracellular. MNXR20792_i, no gene assigned.
- H2O + (2S,4S)-2-methyl-2,4-dihydroxydihydrofuran-3-one ⇌ (2S,4S)-2-methyl-2,3,3,4-tetrahydroxytetrahydrofuran in the intracellular. MNXR20794_i, no gene assigned.
- a DNA segment ⇌ a DNA segment in reverse orientation in the intracellular. MNXR24194_i (EC 5.99.1.-), encoded by MetaCyc_GJAM_2503_MONOMER or MetaCyc_GJAM_1185_MONOMER or MetaCyc_GJAM_1413_MONOMER.
- a tRNA pseudouridine38-40 ⇌ a tRNA uridine38-40 in the intracellular. MNXR48354_i (EC 5.4.99.12), encoded by MetaCyc_GJAM_1699_MONOMER or MetaCyc_GJAM_2377_MONOMER.
- GlcNAc-1,6-anhMurNAc-L-Ala-γ-D-Glu-DAP-D-Ala + H2O ⇌ N-acetyl-β-D-glucosamine(anhydrous)-N-acetylmuramate + L-alanyl-gamma-D-glutamyl-meso-diaminopimelate-D-alanine in the intracellular. MNXR24228_i (EC 3.5.1.28), encoded by MetaCyc_GJAM_2508_MONOMER or MetaCyc_GJAM_220_MONOMER or MetaCyc_GJAM_322_MONOMER or MetaCyc_GJAM_414_MONOMER or MetaCyc_GJAM_465_MONOMER or MetaCyc_GJAM_621_MONOMER or MetaCyc_GJAM_627_MONOMER or MetaCyc_GJAM_676_MONOMER or MetaCyc_GJAM_699_MONOMER or MetaCyc_GJAM_700_MONOMER or MetaCyc_GJAM_923_MONOMER or MetaCyc_GJAM_1020_MONOMER or MetaCyc_GJAM_1100_MONOMER or MetaCyc_GJAM_1359_MONOMER or MetaCyc_GJAM_1418_MONOMER or MetaCyc_GJAM_1718_MONOMER or MetaCyc_GJAM_1921_MONOMER or MetaCyc_GJAM_1922_MONOMER or MetaCyc_GJAM_1939_MONOMER or MetaCyc_GJAM_439_MONOMER or MetaCyc_GJAM_447_MONOMER or MetaCyc_GJAM_458_MONOMER or MetaCyc_GJAM_461_MONOMER or MetaCyc_GJAM_463_MONOMER or MetaCyc_GJAM_464_MONOMER or MetaCyc_GJAM_2374_MONOMER.
- (S)-4,5-dihydroxypentane-2,3-dione ⇌ (2R,4S)-2-methyl-2,4-dihydroxydihydrofuran-3-one in the intracellular. MNXR62124_i, no gene assigned.
- H2O + (2R,4S)-2-methyl-2,4-dihydroxydihydrofuran-3-one ⇌ (2R,4S)-2-methyltetrahydrofuran-2,3,3,4-tetrol in the intracellular. MNXR62125_i, no gene assigned.
- 2-Hydroxy-2,4-pentadienoate ⇌ (3Z)-2-oxopent-3-enoate in the intracellular. MNXR63002_i, no gene assigned.
- DNA combined with exogenous DNA to form a recombinational junction ⇌ resolution of recombinational junction formation of two intact strands in the intracellular. MNXR19655_i (EC 3.1.22.4), encoded by MetaCyc_GJAM_2029_MONOMER.
- H2O + S-(2-hydroxyacyl)glutathione ⇌ glutathione + 2-hydroxy carboxylate in the intracellular. S-(2-Hydroxyacyl)glutathione hydrolase (EC 3.1.2.6), encoded by MetaCyc_GJAM_2017_MONOMER.
- H2O + 7H-purine ⇌ 2 H(+) + 8-hydroxypurine in the intracellular. MNXR23438_i, no gene assigned.
- H2O + a tRNA precursor ⇌ mature tRNA + a single-stranded oligoribonucleotide in the intracellular. MNXR61653_i (EC 3.1.26.11), encoded by MetaCyc_GJAM_2012_MONOMER.
- cleaved repressor LexA ⇌ repressor LexA in the intracellular. MNXR19906_i (EC 3.4.21.88), encoded by MetaCyc_GJAM_1194_MONOMER.
- ATP + cob(I)yrinate a,c-diamide ⇌ adenosylcob(III)yrinate a,c-diamide + triphosphate(4-) in the intracellular. MNXR62102_i (EC 2.5.1.17), encoded by MetaCyc_GJAM_672_MONOMER or MetaCyc_GJAM_674_MONOMER or MetaCyc_GJAM_1993_MONOMER.
- H(+) + N-acetyl-D-glucosamine 6-phosphate + ADP ⇌ N-acetyl-beta-D-glucosamine + ATP in the intracellular. MNXR20567_i (EC 2.7.1.59), encoded by MetaCyc_GJAM_193_MONOMER.
- 2 H(+) + (5R)-5,6-dihydro-5-(thymidin-7-yl)thymidine (in DNA) ⇌ thymidylyl-(3'-5')-thymidylate (in DNA) in the intracellular. MNXR21193_i (EC 4.1.99.14), encoded by MetaCyc_GJAM_820_MONOMER.
- 2 H2O + chloride salt ⇌ H(+) + hydrogen peroxide + A + Cl(-) in the intracellular. chloride:hydrogen-peroxide oxidoreductase (EC 1.11.1.10, 1.11.1.-), encoded by MetaCyc_GJAM_1053_MONOMER.
- H2O + an (S)-2-haloacid ⇌ (R)-2-hydroxyacid + halide in the intracellular. MNXR61477_i (EC 3.8.1.10, 3.8.1.2), encoded by MetaCyc_GJAM_1767_MONOMER.
- ethanol + phosphate ⇌ ethyl phosphate(2-) + H2O in the intracellular. MNXR23435_i (EC 3.1.3.1), encoded by MetaCyc_GJAM_942_MONOMER or MetaCyc_GJAM_1782_MONOMER or MetaCyc_GJAM_2229_MONOMER or MetaCyc_GJAM_592_MONOMER.
- (6R)-5,10-methenyltetrahydrofolate + ADP + phosphate ⇌ (6S)-5-formyltetrahydrofolate(2-) + ATP in the intracellular. MNXR2316_i (EC 6.3.3.2), encoded by MetaCyc_GJAM_925_MONOMER.
- a cis-Δ3-decenoyl-[acp] ⇌ a trans-Δ2-decenoyl-[acp] in the intracellular. MNXR20037_i (EC 5.3.3.14), no gene assigned.
- H(+) + N-carbamoylglycine ⇌ hydantoin + H2O in the intracellular. MNXR10991_i (EC 3.5.2.2), encoded by MetaCyc_GJAM_1639_MONOMER.
- ATP + double-stranded DNA ⇌ a negatively supercoiled DNA + ADP + phosphate in the intracellular. MNXR61838_i (EC 5.99.1.3), encoded by MetaCyc_GJAM_43_MONOMER or MetaCyc_GJAM_44_MONOMER or MetaCyc_GJAM_1626_MONOMER or MetaCyc_GJAM_1627_MONOMER.
- a negatively supercoiled DNA ⇌ a relaxed DNA in the intracellular. MNXR20040_i (EC 5.99.1.2), encoded by MetaCyc_GJAM_357_MONOMER or MetaCyc_GJAM_1155_MONOMER or MetaCyc_GJAM_1686_MONOMER.
- H(+) + urea + L-canaline ⇌ L-canavanine + H2O in the intracellular. MNXR22554_i (EC 3.5.3.1), encoded by MetaCyc_GJAM_1624_MONOMER.
- H2O + adenosylcobalamin 5'-phosphate ⇌ adenosylcobalamin + phosphate in the intracellular. MNXR9339_i (EC 3.1.3.73), encoded by MetaCyc_GJAM_646_MONOMER.
- H(+) + GMP(3-) + adenosylcobalamin 5'-phosphate ⇌ adenosylcobinamide-GDP + alpha-ribazole 5'-phosphate(2-) in the intracellular. MNXR11325_i (EC 2.7.8.26), encoded by MetaCyc_GJAM_648_MONOMER.
- H2O + parathion-methyl ⇌ 2 H(+) + dimethylthiophosphate + 4-nitrophenolate in the intracellular. MNXR23433_i (EC 3.1.8.1), encoded by MetaCyc_GJAM_853_MONOMER.
- amino-parathion: C10H16NO3PS + H2O ⇌ H(+) + diethylthiophosphate + 4-aminophenol in the intracellular. AMINOPARATHION-PHOSPHATASE-RXN, encoded by MetaCyc_GJAM_853_MONOMER.
- glycine + L-tyrosine zwitterion + L-aspartate(1-) + L-lysinium(1+) + L-threonine zwitterion + L-isoleucine zwitterion + L-leucine zwitterion + L-valine zwitterion + L-argininium(1+) + L-asparagine zwitterion + glutamate(1-) + L-glutamine zwitterion + L-proline + L-histidine zwitterion + L-alanine zwitterion + L-serine + L-cysteine zwitterion + L-methionine zwitterion + L-phenylalanine + L-tryptophan zwitterion + AMP + GMP(3-) + CMP + UMP(2-) + dAMP + dGMP(2-) + dCMP(2-) + dTMP + glycogen + ATP → ADP + phosphate + biomass in the biomass. BIOMASS_REACTION, no gene assigned.
- ATP + protein polypeptide chain ⇌ a phosphoprotein + ADP in the intracellular. ATP:protein phosphotransferase (EC 2.7.1.13, 2.7.11.1, 2.7.11.10, 2.7.11.11, 2.7.11.12, 2.7.11.13, 2.7.11.17, 2.7.11.21, 2.7.11.22, 2.7.11.24, 2.7.11.25, 2.7.11.30, 2.7.11.8, 2.7.11.9, 2.7.12.1, 2.7.12.2), encoded by MetaCyc_GJAM_924_MONOMER or MetaCyc_GJAM_1123_MONOMER or MetaCyc_GJAM_2061_MONOMER.
- H2O + a phosphoprotein ⇌ protein polypeptide chain + phosphate in the intracellular. Phosphoprotein phosphohydrolase (EC 3.1.3.16), encoded by MetaCyc_GJAM_159_MONOMER or MetaCyc_GJAM_1122_MONOMER.